One subsystem of Path2Models BMID000000142448, a genome-scale metabolic model of Mycobacterium tuberculosis (strain ATCC 35801 / TMC 107 / Erdman): 8 reactions and 5 genes.
The model assigns no subsystems; reactions are grouped by the KEGG pathway of their KEGG reaction, so a group may be only a fragment of its pathway. Arrows are two-way because the pipeline did not curate directions.

- H2O + dioxygen + pyridoxaminium(1+) <=> NH4(+) + hydrogen peroxide + pyridoxal in the intracellular. Pyridoxamine:oxygen oxidoreductase (deaminating) (EC 1.4.3.5), encoded by ERDMAN_2867.
- H2O + pyridoxamine 5'-phosphate(1-) + dioxygen <=> NH4(+) + pyridoxal 5'-phosphate + hydrogen peroxide in the intracellular. Pyridoxamine-5'-phosphate:oxygen oxidoreductase (deaminating) (EC 1.4.3.5), encoded by ERDMAN_2867.
- H(+) + pyridoxal 5'-phosphate + 3 H2O + L-glutamate + phosphate <=> D-ribulose 5-phosphate(2-) + L-glutamine zwitterion + D-glyceraldehyde 3-phosphate in the intracellular. Pyridoxal 5-phosphate synthase (EC 4.3.3.6), encoded by ERDMAN_2864 or ERDMAN_2866.
- dioxygen + pyridoxine 5'-phosphate(2-) <=> pyridoxal 5'-phosphate + hydrogen peroxide in the intracellular. Pyridoxine 5-phosphate:oxygen oxidoreductase (EC 1.4.3.5), encoded by ERDMAN_2867.
- dioxygen + pyridoxine <=> hydrogen peroxide + pyridoxal in the intracellular. Pyridoxine:oxygen oxidoreductase (deaminating) (EC 1.1.3.12, 1.4.3.5), encoded by ERDMAN_2867.
- H(+) + pyridoxal + NADPH <=> pyridoxine + NADP(+) in the intracellular. Pyridoxine:NADP+ 4-oxidoreductase (EC 1.1.1.65), encoded by ERDMAN_2867.
- H2O + 4-(phosphonooxy)-L-threonine <=> 4-hydroxy-L-threonine + phosphate in the intracellular. O-Phospho-4-hydroxy-L-threonine phospho-lyase (adding water) (EC 4.2.3.1), encoded by ERDMAN_1447.
- 2-oxoglutarate + 4-(phosphonooxy)-L-threonine <=> (R)-3-hydroxy-2-oxo-4-(phosphonatoooxy)butanoate + L-glutamate in the intracellular. O-Phospho-4-hydroxy-L-threonine:2-oxoglutarate aminotransferase (EC 2.6.1.52), encoded by ERDMAN_0977.

Genes: ERDMAN_2864, ERDMAN_2866, ERDMAN_2867, ERDMAN_1447, ERDMAN_0977

Subsystem: Vitamin B6 metabolism